One subsystem of AGORA2 Streptococcus sanguinis SK330, a genome-scale metabolic model of Streptococcus sanguinis SK330, version 2.01: 6 reactions and 8 genes.

1. acetolactate decarboxylase, EC 4.1.1.5
   (S)-2-Acetolactate + H+ → (R)-Acetoin + CO2  (cytosol)
   Genes: HMPREF9386_RS07210 or WP_002915474.1

2. acetoin dehydrogenase complex, EC 2.3.1.190
   (R)-Acetoin + CoA + NAD+ ⇌ Acetaldehyde + Acetyl-CoA + H+ + NADH  (cytosol)
   Genes: HMPREF9386_RS08470 and HMPREF9386_RS08465 and HMPREF9386_RS08460 and HMPREF9386_RS08455

3. R R butanediol dehydrogenase, EC 1.1.1.4
   R R 2 3 Butanediol + NAD+ ⇌ (R)-Acetoin + H+ + NADH  (cytosol)
   Genes: HMPREF9386_RS05620

4. acyl-CoA dehydrogenase (butanoyl-CoA), EC 1.3.8.1
   crotonoyl-CoA(4-) + H+ + NADH ⇌ Butanoyl-CoA + NAD+  (cytosol)
   Genes: HMPREF9386_RS02650

5. acyl-CoA dehydrogenase (hexanoyl-CoA), EC 1.3.8.1
   H+ + trans-Hex-2-enoyl-CoA + NADH ⇌ Hexanoyl-CoA (n-C6:0CoA) + NAD+  (cytosol)
   Genes: HMPREF9386_RS02650

6. (S,S)-Butane-2,3-diol:NAD+ oxidoreductase, EC 1.1.1.76
   (S,S)-2,3-Butanediol + NAD+ ⇌ (S)-Acetoin + H+ + NADH  (cytosol)
   Genes: HMPREF9386_RS05620

Genes: HMPREF9386_RS07210, WP_002915474.1, HMPREF9386_RS02650, HMPREF9386_RS08470, HMPREF9386_RS08465, HMPREF9386_RS08460, HMPREF9386_RS08455, HMPREF9386_RS05620

Subsystem: Butanoate metabolism